One subsystem of AGORA2 Staphylococcus aureus HI049, a genome-scale metabolic model of Staphylococcus aureus HI049, version 2.01: 3 reactions and 2 genes.

- 6,7-dihydrobiopterin + H+ + NADH → NAD+ + 5,6,7,8-tetrahydrobiopterin in the cytosol. 6, 7-Dihydropteridine Reductase (EC 1.5.1.34), encoded by SUQ_RS14230.
- GTP + H2O → 7,8-dihydroneopterin 3-triphosphate(4-) + Formate + H+ in the cytosol. GTP Cyclohydrolase I (EC 3.5.4.16), encoded by 1156994.3.52_2.peg.
- 6,7-dihydrobiopterin + H+ + NADPH → NADP+ + 5,6,7,8-tetrahydrobiopterin in the cytosol. NADPH:6, 7-Dihydropteridine Oxidoreductase Ec:1.5.1.34, encoded by SUQ_RS14230.

Subsystem: Tetrahydrobiopterin metabolism